bin1 (pavan-kumar-s/community_modelling): benzimidazolyl adenosylcobamide biosynthesis from adenosylcobinamide-GDP
Organism: an organism or community that the file does not name
6 reactions and 3 genes.

1. Nicotinate-nucleotide:dimethylbenzimidazole phospho-D-ribosyltransferase, EC 2.4.2.21
   Nicotinate ribonucleotide + Dimethylbenzimidazole <=> H+ + Niacin + alpha-Ribazole 5'-phosphate  (cytosol)
   Genes: NODE_1_335227_336270
   KEGG R04148; MetaNetX MNXR101979

2. alpha-ribazole 5-phosphate phosphatase, EC 3.1.3.73
   H2O + alpha-Ribazole 5'-phosphate => Phosphate + alpha-Ribazole  (cytosol)
   Genes: NODE_3_434114_433509
   KEGG R04594; MetaNetX MNXR104116

3. Adenosylcobalamin 5'-phosphate synthase, EC 2.7.8.26
   alpha-Ribazole + Adenosylcobinamide-GDP <=> H+ + GMP + Calomide  (cytosol)
   Genes: NODE_1_334459_335145
   KEGG R05223; MetaNetX MNXR95469

4. Nicotinate-nucleotide 5-hydroxybenzimidazole phosphoribosyltransferase, EC 2.4.2.21
   Nicotinate ribonucleotide + 5-hydroxybenzimidazole => H+ + Niacin + N1-(5-Phospho-alpha-D-ribosyl)-5-hydroxybenzimidazole  (cytosol)
   Genes: NODE_1_335227_336270

5. adenosylcobinamide-GDP ribazoletransferase, EC 2.7.8.26
   Adenosylcobinamide-GDP + N1-(5-Phospho-alpha-D-ribosyl)-5-hydroxybenzimidazole => H+ + GMP + Coalpha-[alpha-(5-hydroxybenzimidazolyl)]-Cobeta-adenosylcobamide 5'-phosphate  (cytosol)
   Genes: NODE_1_334459_335145

6. adenosylcobalamin/?-ribazole phosphatase, EC 3.1.3.73
   H2O + Coalpha-[alpha-(5-hydroxybenzimidazolyl)]-Cobeta-adenosylcobamide 5'-phosphate => Phosphate + Coalpha-[alpha-(5-hydroxybenzimidazolyl)]-Cobeta-adenosylcobamide  (cytosol)
   Genes: NODE_3_434114_433509